573.0 (lanl/friendlyNets): Taurine and hypotaurine metabolism
Organism: Klebsiella pneumoniae
3 reactions and 6 genes.
The model file names no subsystems; reactions are grouped by the subsystem or pathway that their identifiers have in BiGG, VMH, KEGG or MetaCyc, so a group may be only a fragment of its pathway.

1. ATP:acetate phosphotransferase (rxn00225_c0), EC 2.7.2.1, 2.7.2.15
   ATP + Acetate <-> Acetylphosphate + ADP  (cytosol)
   Genes: WP_002913195.1 or WP_073546016.1 or WP_002915859.1

2. acetyl-CoA:phosphate acetyltransferase (rxn00173_c0), EC 2.3.1.8
   Phosphate + Acetyl-CoA <-> CoA + Acetylphosphate  (cytosol)
   Genes: WP_002913722.1 or WP_002913196.1

3. Taurine, 2-oxoglutarate:O2 oxidoreductase (sulfite-forming) (rxn03630_c0), EC 1.14.11.17
   O2 + 2-Oxoglutarate + Taurine -> CO2 + Succinate + Sulfite + Aminoacetaldehyde  (cytosol)
   Genes: WP_002890197.1